One subsystem of AGORA 1.03 Mitsuokella multacida DSM 20544, a genome-scale metabolic model of Mitsuokella multacida DSM 20544: 6 reactions and 6 genes.

- Acetyl-CoA + L-glutamate(1-) → N-acetyl-L-glutamate(2-) + Coenzyme A + proton in the cytosol. N-acetylglutamate synthase (EC 2.3.1.1), encoded by 500635.8.peg.257 or 500635.8.peg.981.
- 2-acetamido-5-oxopentanoate + Nicotinamide adenine dinucleotide phosphate + hydrogenphosphate ⇌ N-acetyl-L-gamma-glutamyl phosphate(3-) + proton + Nicotinamide adenine dinucleotide phosphate - reduced in the cytosol. N-acetyl-g-glutamyl-phosphate reductase (EC 1.2.1.38), encoded by 500635.8.peg.980.
- L-Glutamate 5-semialdehyde → 1-Pyrroline-5-carboxylate + Water + proton in the cytosol. L-Glutamate 5-Semialdehyde Dehydratase (Spontaneous), no gene assigned.
- Carbamoyl phosphate + Ornithine ⇌ L-citrulline + proton + hydrogenphosphate in the cytosol. ornithine carbamoyltransferase (EC 2.1.3.3), encoded by 500635.8.peg.984.
- proton + Ornithine → carbon dioxide + Putrescine in the cytosol. Ornithine Decarboxylase (EC 4.1.1.17), encoded by 500635.8.peg.740.
- S-Adenosylmethioninamine + Putrescine → 5-Methylthioadenosine + proton + Spermidine in the cytosol. Spermidine Synthase (EC 2.5.1.16), encoded by 500635.8.peg.1149.

Subsystem: Urea cycle